# Cardiolipin Biosynthesis CL(13:0/i-20:0/21:0/24:0) (SMP0273041)

Organism: Mus musculus
Category: Metabolite Pathway / Metabolic

## Summary
Cardiolipin (CL) is an important component of the inner mitochondrial membrane where it constitutes about 20% of the total lipid composition. It is essential for the optimal function of numerous enzymes that are involved in mitochondrial energy metabolism (Wikipedia). Cardiolipin biosynthesis occurs mainly in the mitochondria, but there also exists an alternative synthesis route for CDP-diacylglycerol that takes place in the endoplasmic reticulum. This second route may supplement this pathway. All membrane-localized enzymes are coloured dark green in the image. First, dihydroxyacetone phosphate (or glycerone phosphate) from glycolysis is used by the cytosolic enzyme glycerol-3-phosphate dehydrogenase [NAD(+)] to synthesize sn-glycerol 3-phosphate. Second, the mitochondrial outer membrane enzyme glycerol-3-phosphate acyltransferase esterifies an acyl-group to the sn-1 position of sn-glycerol 3-phosphate to form 1-acyl-sn-glycerol 3-phosphate (lysophosphatidic acid or LPA). Third, the enzyme 1-acyl-sn-glycerol-3-phosphate acyltransferase converts LPA into phosphatidic acid (PA or 1,2-diacyl-sn-glycerol 3-phosphate) by esterifying an acyl-group to the sn-2 position of the glycerol backbone. PA is then transferred to the inner mitochondrial membrane to continue cardiolipin synthesis. Fourth, magnesium-dependent phosphatidate cytidylyltransferase catalyzes the conversion of PA into CDP-diacylglycerol. Fifth, CDP-diacylglycerol--glycerol-3-phosphate 3-phosphatidyltransferase synthesizes phosphatidylglycerophosphate (PGP). Sixth, phosphatidylglycerophosphatase and protein-tyrosine phosphatase dephosphorylates PGP to form phosphatidylglycerol (PG). Last, cardiolipin synthase catalyzes the synthesis of cardiolipin by transferring a phosphatidyl group from a second CDP-diacylglycerol to PG. It requires a divalent metal cation cofactor.

## References
PMID 3027100, PMID 3755721, PMID 3015943, PMID 1721057, PMID 16682971, PMID 16141072